Tyrosine metabolism in Rhodotorula toruloides NP11
Subsystem of Rhodosporidium toruloides-GEM_v1.3.0 (ranaabarghout/kinGEMs), a genome-scale metabolic model of Rhodotorula toruloides NP11. It holds 33 reactions and 16 genes.
The model file names no subsystems; reactions are grouped by the subsystem or pathway that their identifiers have in BiGG, VMH, KEGG or MetaCyc, so a group may be only a fragment of its pathway.

- acetaldehyde + H+ + NADH -> ethanol + NAD in the mitochondrion. mitochondrial alcohol dehydrogenase (EC 1.1.1.1), encoded by RHTO_03062 or RHTO_03098 or RHTO_04708. Included by getModelFromHomology
- 2-methylbutanal + H+ + NADH -> 2-methylbutanol + NAD in the cytoplasm. aldehyde dehydrogenase (2-methylbutanol, NAD) (EC 1.1.1.-, 1.1.1.1, 1.1.1.284), encoded by RHTO_03062 or RHTO_03098 or RHTO_03559. Included by getModelFromHomology
- 2-methylbutanal + H+ + NADH -> 2-methylbutanol + NAD in the mitochondrion. aldehyde dehydrogenase (2-methylbutanol, NAD) (EC 1.1.1.1), encoded by RHTO_03062 or RHTO_03098 or RHTO_04708. Included by getModelFromHomology
- H+ + NADH + phenylacetaldehyde -> 2-phenylethanol + NAD in the cytoplasm. aldehyde dehydrogenase (2-phenylethanol, NAD) (EC 1.1.1.-, 1.1.1.1, 1.1.1.284), encoded by RHTO_03062 or RHTO_03098 or RHTO_03559. Included by getModelFromHomology
- H+ + NADH + phenylacetaldehyde -> 2-phenylethanol + NAD in the mitochondrion. aldehyde dehydrogenase (2-phenylethanol, NAD) (EC 1.1.1.1), encoded by RHTO_03062 or RHTO_03098 or RHTO_04708. Included by getModelFromHomology
- 3-aminopropanal + H2O + NAD -> beta-alanine + 2 H+ + NADH in the cytoplasm. aldehyde dehydrogenase (3-aminopropanal, NAD) (EC 1.2.1.3), encoded by RHTO0S_21e01882g or RHTO_04310 or RHTO_04425 or RHTO_05680 or RHTO_05838. Included by getModelFromHomology
- 3-methylbutanal + H+ + NADH -> isoamylol + NAD in the cytoplasm. aldehyde dehydrogenase (isoamyl alcohol, NAD) (EC 1.1.1.-, 1.1.1.1, 1.1.1.284), encoded by RHTO_03062 or RHTO_03098 or RHTO_03559. Included by getModelFromHomology
- 3-methylbutanal + H+ + NADH -> isoamylol + NAD in the mitochondrion. aldehyde dehydrogenase (isoamyl alcohol, NAD) (EC 1.1.1.1), encoded by RHTO_03062 or RHTO_03098 or RHTO_04708. Included by getModelFromHomology
- H+ + isobutyraldehyde + NADH -> isobutanol + NAD in the cytoplasm. aldehyde dehydrogenase (isobutyl alcohol, NAD) (EC 1.1.1.-, 1.1.1.1, 1.1.1.284), encoded by RHTO_03062 or RHTO_03098 or RHTO_03559. Included by getModelFromHomology
- H+ + isobutyraldehyde + NADH -> isobutanol + NAD in the mitochondrion. aldehyde dehydrogenase (isobutyl alcohol, NAD) (EC 1.1.1.1), encoded by RHTO_03062 or RHTO_03098 or RHTO_04708. Included by getModelFromHomology
- H2O + NAD + phenylacetaldehyde -> 2 H+ + NADH + phenylacetic acid in the cytoplasm. aldehyde dehydrogenase (phenylacetaldehyde, NAD) (EC 1.2.1.3), encoded by RHTO_04310 or RHTO_04425 or RHTO_05838. Included by getModelFromHomology
- H+ + indol-3-ylacetaldehyde + NADH -> NAD + tryptophol in the cytoplasm. aldehyde dehydrogenase (tryptophol, NAD) (EC 1.1.1.-, 1.1.1.1, 1.1.1.284), encoded by RHTO_03062 or RHTO_03098 or RHTO_03559. Included by getModelFromHomology
- H+ + indol-3-ylacetaldehyde + NADH -> NAD + tryptophol in the mitochondrion. aldehyde dehydrogenase (tryptophol, NAD) (EC 1.1.1.1), encoded by RHTO_03062 or RHTO_03098 or RHTO_04708. Included by getModelFromHomology
- formaldehyde + glutathione + NAD -> H+ + NADH + S-formylglutathione in the cytoplasm. formaldehyde dehydrogenase (EC 1.1.1.-, 1.1.1.1, 1.1.1.284), encoded by RHTO_03559. Included by getModelFromHomology
- H2O + NADP(+) + succinic semialdehyde -> 2 H+ + NADPH + succinate in the cytoplasm. succinate-semialdehyde dehydrogenase (NADP) (EC 1.2.1.16), encoded by RHTO_02062. Included by getModelFromHomology
- 2-oxoadipic acid + L-glutamate -> 2-oxoglutarate + L-2-aminoadipate in the cytoplasm. 2-aminoadipate transaminase (EC 2.6.1.39, 2.6.1.57, 2.6.1.7), encoded by RHTO_07353. Included by getModelFromHomology
- 2-oxoglutarate + L-aspartate -> L-glutamate + oxaloacetate in the cytoplasm. aspartate transaminase (EC 2.6.1.1), encoded by RHTO_00425. Included by getModelFromHomology
- 3-(imidazol-4-yl)-2-oxopropyl dihydrogen phosphate + L-glutamate -> 2-oxoglutarate + L-histidinol phosphate in the cytoplasm. histidinol-phosphate transaminase (EC 2.6.1.9), encoded by RHTO_06254. Included by getModelFromHomology
- 2-oxoglutarate + erythro-4-hydroxy-L-glutamic acid -> 4-hydroxy-2-oxoglutarate + L-glutamate in the cytoplasm. L-erythro-4-hydroxyglutamate:2-oxoglutarate aminotransferase (EC 2.6.1.1), encoded by RHTO_00425. Included by getModelFromHomology
- 3-(4-hydroxyphenyl)pyruvate + L-glutamate -> 2-oxoglutarate + L-tyrosine in the cytoplasm. tyrosine transaminase (EC 2.6.1.39, 2.6.1.57), encoded by RHTO_00143 or RHTO_07034. Identified by MENECO to produce biomass components
- 2-oxoglutarate + L-phenylalanine -> keto-phenylpyruvate + L-glutamate in the cytoplasm. phenylalanine transaminase (EC 2.6.1.39, 2.6.1.57), encoded by RHTO_00143 or RHTO_07034. Identified by MENECO to produce biomass components
- keto-phenylpyruvate + L-tryptophan -> indole-3-pyruvate + L-phenylalanine in the cytoplasm. tryptophan transaminase (EC 2.6.1.57, 2.6.1.7), encoded by RHTO_07034. Identified by MENECO to produce biomass components
- L-phenylalanine + pyruvate -> keto-phenylpyruvate + L-alanine in the cytoplasm. phenylalanine transaminase (EC 2.6.1.57, 2.6.1.7), encoded by RHTO_07034. Identified by MENECO to produce biomass components
- 3-(4-hydroxyphenyl)pyruvate + L-alanine -> L-tyrosine + pyruvate in the cytoplasm. tyrosine transaminase (EC 2.6.1.57, 2.6.1.7), encoded by RHTO_07034. Identified by MENECO to produce biomass components
- 2-oxoglutarate + L-tryptophan -> indole-3-pyruvate + L-glutamate in the cytoplasm. tryptophan transaminase (EC 2.6.1.39, 2.6.1.57), encoded by RHTO_00143 or RHTO_07034. Identified by MENECO to produce biomass components
- ethanol + NAD -> acetaldehyde + H+ + NADH in the cytoplasm. alcohol dehydrogenase (ethanol to acetaldehyde) (EC 1.1.1.1), encoded by RHTO_03062. Included by getModelFromHomology
- acetaldehyde + H+ + NADH -> ethanol + NAD in the cytoplasm. alcohol dehydrogenase, (acetaldehyde to ethanol) (EC 1.1.1.1), encoded by RHTO_03062 or RHTO_03098. Included by getModelFromHomology
- acetaldehyde + H2O + NAD -> acetate + H+ + NADH in the cytoplasm. acetaldehyde dehydrogenase (EC 1.2.1.3), encoded by RHTO0S_21e01882g or RHTO_02062 or RHTO_04310 or RHTO_04425 or RHTO_05680 or RHTO_05838. Included by getModelFromHomology
- L-glutamate + oxaloacetate -> 2-oxoglutarate + L-aspartate in the mitochondrion. aspartate transaminase (EC 2.6.1.1), encoded by RHTO_01027. Included by getModelFromHomology
- 2-oxoglutarate + erythro-4-hydroxy-L-glutamic acid -> 4-hydroxy-2-oxoglutarate + L-glutamate in the mitochondrion. L-erythro-4-hydroxyglutamate:2-oxoglutarate aminotransferase (EC 2.6.1.1), encoded by RHTO_01027. Included by getModelFromHomology
- 2-oxoglutarate + L-aspartate -> L-glutamate + oxaloacetate in the peroxisome. aspartate transaminase (EC 2.6.1.1), encoded by RHTO_00425. Included by getModelFromHomology
- 3-(4-hydroxyphenyl)pyruvate + L-glutamate -> 2-oxoglutarate + L-tyrosine in the peroxisome. tyrosine transaminase (EC 2.6.1.1), encoded by RHTO_00425. Included by getModelFromHomology
- 2-oxoglutarate + erythro-4-hydroxy-L-glutamic acid -> 4-hydroxy-2-oxoglutarate + L-glutamate in the peroxisome. L-erythro-4-hydroxyglutamate:2-oxoglutarate aminotransferase (EC 2.6.1.1), encoded by RHTO_00425. Included by getModelFromHomology